metaCycRxns (SysBioChalmers/RAVEN): ethylene biosynthesis IV (engineered)
Organism: an organism or community that the file does not name
3 reactions.

reaction | equation | compartment | EC | gene rule | PMID
GLUTAMATE-DEHYDROGENASE-RXN: L-Glutamate:NAD+ oxidoreductase (deaminating) | L-Glutamate + NAD + H2O -> 2-Oxoglutarate + NH3 + NADH + H+ | several | 1.4.1.2 | - | -
RXN-13396: 2-oxoglutarate/L-arginine monooxygenase/decarboxylase (succinate-forming) | 2-Oxoglutarate + L-Arginine + O2 -> CO2 + Carbamidine + 1-Pyrroline-5-carboxylate + H+ + Succinate + H2O | several | 1.14.20.7 | - | -
RXN-12538: 2-oxoglutarate dioxygenase (ethylene-forming) | 2-Oxoglutarate + O2 + 2 H+ -> 3 CO2 + Ethylene + H2O | several | 1.13.12.19 | - | 1445291, 1770346